Pathway: O-Antigen repeat unit biosynthesis - Chryseobacterium sp. JV274
KEGG pathway chrj00542
Organism: Chryseobacterium sp. JV274 (Prokaryotes > Bacteria > Bacteroidota > Chryseobacterium)
Projected from a reference pathway through KEGG orthologs, so not all of it need apply to this organism.
Class: Metabolism > Glycan biosynthesis and metabolism

O-antigen is a repetitive glycan polymer synthesized as the most variable part in the lipopolysaccharide (LPS) biosynthesis (map00541). Structural diversity of O-antigen repeat units results from genetic diversity as summarized here for completely sequenced Escherichia coli genomes, many of which are for pathogenic strains.

Genes
CHRYMOREF3P_2528: Undecaprenyl-phosphate N-acetylglucosaminyl 1-phosphate transferase [K02851; EC 2.7.8.33, 2.7.8.35]
